# Bacterial chemotaxis - Marinobacter sp. Arc7-DN-1
KEGG pathway mara02030
Organism: Marinobacter sp. Arc7-DN-1 (Prokaryotes > Bacteria > other Gammaproteobacteria > Marinobacter)
Genes are placed on KEGG's reference pathway by orthology. The organism may not use every step.
Class: Cellular Processes > Cell motility

[Interactions and regulation (reference wiring, genes placed by orthology)]
- Key: -> activation, -| inhibition, => induced expression, =| repressed expression, --- binding, -+- dissociation, ..> indirect effect, -/- lost interaction, ... state change.
- D0851_04755 [cheA] -> cheY; D0851_04750 [cheB]/D0851_12420 [cheBR]; D0851_01070 [cheV]/D0851_09680 [cheV] (phosphorylation)
- D0851_04750 [cheB]/D0851_12420 [cheBR] -> D0851_01485 [mcp] group (D0851_01485 [mcp], D0851_02130 [mcp], D0851_06365 [mcp], D0851_06610 [mcp], D0851_07410 [mcp], D0851_08030 [mcp], D0851_13660 [mcp], D0851_14195 [mcp], D0851_17410 [mcp], D0851_18640 [mcp], D0851_19380 [mcp], D0851_19980 [mcp], D0851_20055 [mcp]) (demethylation, inhibition)
- D0851_01485 [mcp] group -> the complex of D0851_04725 [cheW]/D0851_04730 [cheW] + D0851_04755 [cheA]
- cheY ..> the complex of fliN + fliM + fliG
- the complex of fliN + fliM + fliG ..> the complex of motA group (motA, pomA, D0851_04745 [motA], D0851_12305 [motA]) + motD group (motD, motB, D0851_12300 [motB], D0851_14045 [motB])
- D0851_01075 [cheR]/D0851_12420 [cheBR] -> D0851_01485 [mcp] group (methylation, inhibition)
- D0851_04760 [cheZ] -| cheY (dephosphorylation)
- fliN -| cheY (dephosphorylation)
- D-Ribose -> D0851_08825 [rbsB]

[Genes]
- D0851_01485: methyl-accepting chemotaxis protein [K03406]
- D0851_02130: methyl-accepting chemotaxis protein [K03406]
- D0851_06365: methyl-accepting chemotaxis protein [K03406]
- D0851_06610: methyl-accepting chemotaxis protein [K03406]
- D0851_07410: methyl-accepting chemotaxis protein [K03406]
- D0851_08030: methyl-accepting chemotaxis protein [K03406]
- D0851_13660: methyl-accepting chemotaxis protein [K03406]
- D0851_14195: methyl-accepting chemotaxis protein [K03406]
- D0851_17410: methyl-accepting chemotaxis protein [K03406]
- D0851_18640: methyl-accepting chemotaxis protein [K03406]
- D0851_19380: methyl-accepting chemotaxis protein [K03406]
- D0851_19980: methyl-accepting chemotaxis protein [K03406]
- D0851_20055: methyl-accepting chemotaxis protein [K03406]
- D0851_08825: sugar transporter [K10439]
- D0851_04755: chemotaxis protein CheA [K03407; EC 2.7.13.3]
- D0851_04725: chemotaxis protein CheW [K03408]
- D0851_04730: chemotaxis protein CheW [K03408]
- cheY (D0851_04765): chemotaxis protein CheY [K03413]
- D0851_04760: protein phosphatase CheZ [K03414]
- D0851_04750: chemotaxis response regulator protein-glutamate methylesterase [K03412; EC 3.1.1.61, 3.5.1.44]
- D0851_12420: chemotaxis protein CheB [K13924; EC 2.1.1.80, 3.1.1.61]
- D0851_01070: chemotaxis signal transduction protein CheV [K03415]
- D0851_09680: chemotaxis protein CheV [K03415]
- D0851_01075: protein-glutamate O-methyltransferase CheR [K00575; EC 2.1.1.80]
- fliG (D0851_04880): flagellar motor switch protein FliG [K02410]
- fliM (D0851_04835): flagellar motor switch protein FliM [K02416]
- fliN (D0851_04830): flagellar motor switch protein FliN [K02417]
- D0851_04745: flagellar motor protein [K02556]
- motA (D0851_06120): flagellar motor stator protein MotA [K02556]
- D0851_12305: flagellar motor protein PomA [K02556]
- pomA (D0851_14050): flagellar motor protein PomA [K02556]
- motD (D0851_04740): flagellar motor protein MotD [K02557]
- motB (D0851_06115): motility protein MotB [K02557]
- D0851_12300: type VI secretion system protein TssL [K02557]
- D0851_14045: type VI secretion system protein TssL [K02557]
